One subsystem of 2702.459 (emmamglass/bacterialvaginosis_interactions), a genome-scale metabolic model of Gardnerella vaginalis: 4 reactions and 6 genes.
The model file names no subsystems; reactions are grouped by the subsystem or pathway that their identifiers have in BiGG, VMH, KEGG or MetaCyc, so a group may be only a fragment of its pathway.
Gene identifiers with a prefix, such as mcb:Mycch_2458, appear to be sequence matches in KEGG and can belong to other species.

reaction | equation | compartment | EC | gene rule | PMID
Hydrogen selenide:NADP+ oxidoreductase | Selenite + 3 NADPH + 4 H+ <=> Selenide + 3 H2O + 3 NADP | cytosol | 1.8.1.-, 1.8.1.9 | mcb:Mycch_2458 or gvg:HMPREF0421_20118 | -
methaneselenol:NADP+ oxidoreductase | Methylselenic acid + 2 NADPH + 3 H+ <=> Methaneselenol + 2 H2O + 2 NADP | cytosol | 1.8.1.9 | mcb:Mycch_2458 or gvg:HMPREF0421_20118 | -
5-methyltetrahydropteroyltri-L-glutamate:L-selenohomocysteine Se-methyltransferase | 5-Methyltetrahydropteroyltri-L-glutamate + Selenohomocysteine <=> Tetrahydropteroyltri-L-glutamate + Selenomethionine | cytosol | 2.1.1.13, 2.1.1.14 | daa:AKL17_2636 | -
ATP:selenate adenylyltransferase | Selenate + ATP <=> PPi + Adenylylselenate | cytosol | 2.7.7.4 | gak:X907_0578 or rpd:RPD_1153 or bgz:XH91_06245 | -

Subsystem: Selenocompound metabolism